AGORA2 Parabacteroides goldsteinii DSM 19448 WAL 12034: ROS detoxification
Organism: Parabacteroides goldsteinii DSM 19448 WAL 12034
3 reactions and 8 genes.
Reactions are grouped by the subsystem they have in other AGORA2 strains.

reaction | equation | compartment | EC | gene rule | PMID
Superoxide Dismutase | 2 proton + 2 superoxide => Hydrogen peroxide + O2 | cytoplasm | 1.15.1.1 | HMPREF1535_RS20555 | -
hydrogen peroxide reductase (thioredoxin) | Hydrogen peroxide + Reduced thioredoxin => 2 Water + Oxidized thioredoxin | cytoplasm | 1.11.1.7 | HMPREF1535_RS20560 or HMPREF1535_RS23675 or HMPREF1535_RS15415 or HMPREF1535_RS02145 or HMPREF1535_RS17230 or HMPREF1535_RS05305 | -
Hydrogen-Peroxide:Hydrogen-Peroxide Oxidoreductase Ec:1.11.1.6 | 2 Hydrogen peroxide => 2 Water + O2 | cytoplasm | 1.11.1.6 | HMPREF1535_RS19730 | -